A KEGG organism pathway
Organism: Microbulbifer harenosus CGMCC 1.13584
Derived from the reference map by orthology, which does not show that the pathway is active here.
Only part of this genome's gene assignments is listed here.

[Reaction sequence 1 (genes listed for only part of it)]
Step 1: D-Fructose 6-phosphate => D-Glucosamine 6-phosphate. Reaction R00768.
Step 2: D-Glucosamine 6-phosphate => alpha-D-Glucosamine 1-phosphate. Reaction R02060.
Step 3: alpha-D-Glucosamine 1-phosphate => N-Acetyl-alpha-D-glucosamine 1-phosphate. Acetyl-CoA + alpha-D-Glucosamine 1-phosphate <=> CoA + N-Acetyl-alpha-D-glucosamine 1-phosphate (R05332, EC 2.3.1.157). Catalysed by bifunctional UDP-N-acetylglucosamine pyrophosphorylase / glucosamine-1-phosphate N-acetyltransferase: glmU (ACONUD_15595).
Step 4: N-Acetyl-alpha-D-glucosamine 1-phosphate => UDP-N-acetyl-alpha-D-glucosamine. UTP + N-Acetyl-alpha-D-glucosamine 1-phosphate <=> Diphosphate + UDP-N-acetyl-alpha-D-glucosamine (R00416, EC 2.7.7.23). Catalysed by bifunctional UDP-N-acetylglucosamine pyrophosphorylase / glucosamine-1-phosphate N-acetyltransferase: glmU.

[Further reactions]
  UDP-glucose <=> UDP-alpha-D-galactose (R00291, EC 5.1.3.2). Catalysed by UDP-glucose 4-epimerase: galE (ACONUD_18025).

The pathway described above: Biosynthesis of nucleotide sugars - Microbulbifer harenosus CGMCC 1.13584
KEGG pathway mhau01250
Class: Pathway map

[Modules complete in this genome]
  UDP-GlcNAc biosynthesis, prokaryotes, Fru-6P => UDP-GlcNAc (M00909)
  UDP-MurNAc biosynthesis, Fru-6P => UDP-MurNAc (M00995)
